AGORA2 Bacteroides sp 4 3 47FAA: Methionine and cysteine metabolism
Organism: Bacteroides sp 4 3 47FAA
15 reactions and 19 genes.

1. S-adenosylhomocysteine nucleosidase reversible (AHCYSNS_r), EC 3.2.2.9
   S-Adenosyl-L-homocysteine + H2O ⇌ Adenine + S-Ribosyl-L-homocysteine  (cytosol)
   Genes: 457394.3.peg.235
   MetaNetX MNXR579

2. S-ribosylhomocysteine cleavage enzyme (RHCCE), EC 4.4.1.21
   S-Ribosyl-L-homocysteine → 4,5-dihydroxy-2,3-pentanedione + L-homocysteine  (cytosol)
   Genes: 457394.3.peg.234
   MetaNetX MNXR4623

3. O-Acetyl-L-homoserine acetate-lyase (AHSERL3), EC 2.5.1.49
   O-Acetyl-L-homoserine + Reduced thioredoxin + thiosulfate(2-) ⇌ Acetate + H+ + L-homocysteine + Sulfite + Oxidized thioredoxin  (cytosol)
   Genes: 457394.3.peg.3033 or 457394.3.peg.364
   MetaNetX MNXR93985

4. cysteine synthase (Thiosulfate) (CYSS3r), EC 2.5.1.47
   O-Acetyl-L-serine + Reduced thioredoxin + thiosulfate(2-) ⇌ Acetate + L-cysteine + H+ + Sulfite + Oxidized thioredoxin  (cytosol)
   Genes: 457394.3.peg.2970
   MetaNetX MNXR82091

5. L-methionine-S-oxide reductase, reversible (METSOXR1r), EC 1.8.4.13, 1.8.4.14
   L-Methionine Sulfoxide + Reduced thioredoxin ⇌ H2O + L-methionine + Oxidized thioredoxin  (cytosol)
   Genes: 457394.3.peg.2347
   MetaNetX MNXR83306

6. Methionine Adenosyltransferase (METAT), EC 2.5.1.6
   ATP + H2O + L-methionine → S-Adenosyl-L-methionine + phosphate + Diphosphate  (cytosol)
   Genes: 457394.3.peg.561
   Rhea 21083; KEGG R00177; MetaNetX MNXR101407

7. Cystathionine Beta-Synthase (CYSTS), EC 4.2.1.22
   L-homocysteine + L-serine → L-cystathionine + H2O  (cytosol)
   Genes: 457394.3.2970_5.peg
   Rhea 10115; KEGG R01290; MetaNetX MNXR97019

8. cystathionine b-lyase (CYSTL), EC 4.4.1.8
   L-cystathionine + H2O → L-homocysteine + Ammonium + Pyruvate  (cytosol)
   Genes: 457394.3.2411_18.peg
   MetaNetX MNXR93712

9. Methionine Synthase (METS), EC 2.1.1.13
   5-Methyltetrahydrofolate + L-homocysteine → H+ + L-methionine + 5,6,7,8-Tetrahydrofolate  (cytosol)
   Genes: 457394.3.1997.peg or 457394.3.2512.peg
   Rhea 11175; KEGG R00946; MetaNetX MNXR101481

10. homoserine O-trans-acetylase (HSERTA), EC 2.3.1.31
   Acetyl-CoA + L-homoserine ⇌ O-Acetyl-L-homoserine + CoA  (cytosol)
   Genes: 457394.3.2381.peg
   MetaNetX MNXR3046

11. O-acetylhomoserine (thiol)-lyase (AHSERL2), EC 2.5.1.49
   O-Acetyl-L-homoserine + Hydrogen sulfide → Acetate + H+ + L-homocysteine  (cytosol)
   Genes: 457394.3.3033.peg or 457394.3.364.peg
   MetaNetX MNXR30666

12. Serine acetyltransferase (EC 2.3.1.30) (SERATi)
   Acetyl-CoA + L-serine → O-Acetyl-L-serine + CoA  (cytosol)
   Genes: 457394.3.2198_4.peg or 457394.3.3690_4.peg or 457394.3.664_1.peg or 457394.3.859_4.peg
   MetaNetX MNXR4808

13. cysteine synthase (CYSS), EC 2.5.1.47
   O-Acetyl-L-serine + Hydrogen sulfide → Acetate + L-cysteine + H+  (cytosol)
   Genes: 457394.3.2970_5.peg
   MetaNetX MNXR30965

14. O-succinylhomoserine lyase (H2S), irreversible (SHSL2), EC 4.2.99.9
   Hydrogen sulfide + O-Succinyl-L-homoserine → H+ + L-homocysteine + Succinate  (cytosol)
   Genes: 457394.3.peg.3033 or 457394.3.peg.364
   MetaNetX MNXR32404

15. L-Serine Ammonia-Lyase Ec:4.3.1.17 (r0060)
   L-serine → Ammonium + Pyruvate  (cytosol)
   Genes: 457394.3.peg.3648
   MetaNetX MNXR84190